# Cardiolipin Biosynthesis CL(a-13:0/a-17:0/18:2(9Z,11Z)/i-20:0)[rac] (PW576619)

Organism: Bos taurus
Category: Metabolic
Propagated by homology from PW371932

## Reactions among these elements
1. Dihydroxyacetone phosphate + NADH => Glycerol 3-phosphate + NAD; catalyst: Glycerol-3-phosphate dehydrogenase [NAD(+)], cytoplasmic (GPD1)
2. Anteisotridecanoyl-CoA + Glycerol 3-phosphate => Coenzyme A + LysoPA(a-13:0/0:0); catalyst: Glycerol-3-phosphate acyltransferase
3. LysoPA(a-13:0/0:0) + Anteisoheptadecanoyl-CoA => PA(a-13:0/a-17:0) + Coenzyme A; catalyst: 1-Acyl-sn-glycerol-3-phosphate acyltransferase epsilon
4. Cytidine triphosphate + PA(a-13:0/a-17:0) => Pyrophosphate + CDP-DG(a-13:0/a-17:0); catalyst: Phosphatidate cytidylyltransferase 2
5. CDP-DG(a-13:0/a-17:0) + Glycerol 3-phosphate => PGP(a-13:0/a-17:0) + Cytidine monophosphate; catalyst: CDP-diacylglycerol--glycerol-3-phosphate 3-phosphatidyltransferase, mitochondrial

## Proteins
Glycerol-3-phosphate dehydrogenase [NAD(+)], cytoplasmic (GPD1, Q5EA88); Glycerol-3-phosphate dehydrogenase [NAD(+)], cytoplasmic (GPD1, Q2HJE6); Phosphatidate cytidylyltransferase 2 (CDS2, A0JNC1); CDP-diacylglycerol--glycerol-3-phosphate 3-phosphatidyltransferase, mitochondrial (PGS1, Q2KJ28); Glycerol-3-phosphate acyltransferase; 1-Acyl-sn-glycerol-3-phosphate acyltransferase epsilon; Phosphatidylglycerophosphatase and protein-tyrosine phosphatase 1; Cardiolipin synthase

## Genes in the diagram
GPAM, AGPAT4, PTPMT1, CRLS1

## Metabolites
Anteisoheptadecanoyl-CoA; Anteisotridecanoyl-CoA; CDP-DG(18:2(9Z,11Z)/i-20:0); CDP-DG(a-13:0/a-17:0); Coenzyme A; Cytidine monophosphate; Cytidine triphosphate; Dihydroxyacetone phosphate; Glycerol 3-phosphate; Hydrogen Ion; LysoPA(a-13:0/0:0); NAD; NADH; PA(a-13:0/a-17:0); PG(16:0/16:0); PGP(a-13:0/a-17:0); Phosphate; Pyrophosphate; Water

## Description
Cardiolipin (CL) is an important component of the inner mitochondrial membrane where it constitutes about 20% of the total lipid composition. It is essential for the optimal function of numerous enzymes that are involved in mitochondrial energy metabolism (Wikipedia). Cardiolipin biosynthesis occurs mainly in the mitochondria, but there also exists an alternative synthesis route for CDP-diacylglycerol that takes place in the endoplasmic reticulum. This second route may supplement this pathway. All membrane-localized enzymes are coloured dark green in the image. First, dihydroxyacetone phosphate (or glycerone phosphate) from glycolysis is used by the cytosolic enzyme glycerol-3-phosphate dehydrogenase [NAD(+)] to synthesize sn-glycerol 3-phosphate. Second, the mitochondrial outer membrane enzyme glycerol-3-phosphate acyltransferase esterifies an acyl-group to the sn-1 position of sn-glycerol 3-phosphate to form 1-acyl-sn-glycerol 3-phosphate (lysophosphatidic acid or LPA). Third, the enzyme 1-acyl-sn-glycerol-3-phosphate acyltransferase converts LPA into phosphatidic acid (PA or 1,2-diacyl-sn-glycerol 3-phosphate) by esterifying an acyl-group to the sn-2 position of the glycerol backbone. PA is then transferred to the inner mitochondrial membrane to continue cardiolipin synthesis. Fourth, magnesium-dependent phosphatidate cytidylyltransferase catalyzes the conversion of PA into CDP-diacylglycerol. Fifth, CDP-diacylglycerol--glycerol-3-phosphate 3-phosphatidyltransferase synthesizes phosphatidylglycerophosphate (PGP). Sixth, phosphatidylglycerophosphatase and protein-tyrosine phosphatase dephosphorylates PGP to form phosphatidylglycerol (PG). Last, cardiolipin synthase catalyzes the synthesis of cardiolipin by transferring a phosphatidyl group from a second CDP-diacylglycerol to PG. It requires a divalent metal cation cofactor.